Cardiolipin Biosynthesis CL(18:4(6Z,9Z,12Z,15Z)/20:5(5Z,8Z,11Z,14Z,17Z)/18:2(9Z,12Z)/22:5(7Z,10Z,13Z,16Z,19Z)) (PW304051)

Organism: Mus musculus
Category: Metabolic
Propagated by homology from PW222019

Summary
Cardiolipin (CL) is an important component of the inner mitochondrial membrane where it constitutes about 20% of the total lipid composition. It is essential for the optimal function of numerous enzymes that are involved in mitochondrial energy metabolism (Wikipedia). Cardiolipin biosynthesis occurs mainly in the mitochondria, but there also exists an alternative synthesis route for CDP-diacylglycerol that takes place in the endoplasmic reticulum. This second route may supplement this pathway. All membrane-localized enzymes are coloured dark green in the image. First, dihydroxyacetone phosphate (or glycerone phosphate) from glycolysis is used by the cytosolic enzyme glycerol-3-phosphate dehydrogenase [NAD(+)] to synthesize sn-glycerol 3-phosphate. Second, the mitochondrial outer membrane enzyme glycerol-3-phosphate acyltransferase esterifies an acyl-group to the sn-1 position of sn-glycerol 3-phosphate to form 1-acyl-sn-glycerol 3-phosphate (lysophosphatidic acid or LPA). Third, the enzyme 1-acyl-sn-glycerol-3-phosphate acyltransferase converts LPA into phosphatidic acid (PA or 1,2-diacyl-sn-glycerol 3-phosphate) by esterifying an acyl-group to the sn-2 position of the glycerol backbone. PA is then transferred to the inner mitochondrial membrane to continue cardiolipin synthesis. Fourth, magnesium-dependent phosphatidate cytidylyltransferase catalyzes the conversion of PA into CDP-diacylglycerol. Fifth, CDP-diacylglycerol--glycerol-3-phosphate 3-phosphatidyltransferase synthesizes phosphatidylglycerophosphate (PGP). Sixth, phosphatidylglycerophosphatase and protein-tyrosine phosphatase dephosphorylates PGP to form phosphatidylglycerol (PG). Last, cardiolipin synthase catalyzes the synthesis of cardiolipin by transferring a phosphatidyl group from a second CDP-diacylglycerol to PG. It requires a divalent metal cation cofactor.

Reactions among these elements
1. Dihydroxyacetone phosphate + NADH => Glycerol 3-phosphate + NAD; catalysed by Glycerol-3-phosphate dehydrogenase [NAD(+)], cytoplasmic (Gpd1)
2. Stearidonoyl-CoA + Glycerol 3-phosphate => Coenzyme A + LysoPA(18:4(6Z,9Z,12Z,15Z)/0:0); catalysed by Glycerol-3-phosphate acyltransferase (Gpam)
3. LysoPA(18:4(6Z,9Z,12Z,15Z)/0:0) + Eicosapentaenoyl-CoA => Coenzyme A + PA(18:4(6Z,9Z,12Z,15Z)/20:5(5Z,8Z,11Z,14Z,17Z)); catalysed by 1-Acyl-sn-glycerol-3-phosphate acyltransferase epsilon

Proteins
Glycerol-3-phosphate dehydrogenase [NAD(+)], cytoplasmic (Gpd1, P13707); Glycerol-3-phosphate dehydrogenase [NAD(+)], cytoplasmic (Gpd1, Q5DTS5); 1-Acyl-sn-glycerol-3-phosphate acyltransferase epsilon (Agpat5, Q9D1E8); 1-acyl-sn-glycerol-3-phosphate acyltransferase epsilon (Agpat5, Q8CGN6); Phosphatidate cytidylyltransferase 2 (Cds2, Q99L43); Phosphatidate cytidylyltransferase 2 (Cds2, Q6NSU1); CDP-diacylglycerol--glycerol-3-phosphate 3-phosphatidyltransferase, mitochondrial (Pgs1, Q8BHF7); CDP-diacylglycerol--glycerol-3-phosphate 3-phosphatidyltransferase, mitochondrial (Pgs1, Q8R4R7); Phosphatidylglycerophosphatase and protein-tyrosine phosphatase 1 (Ptpmt1, Q66GT5); Phosphatidylglycerophosphatase and protein-tyrosine phosphatase 1 (Ptpmt1, Q9D622); Glycerol-3-phosphate acyltransferase; Cardiolipin synthase

Genes in the diagram
Gpam, Crls1

Metabolites
CDP-DG(18:2(9Z,12Z)/22:5(7Z,10Z,13Z,16Z,19Z)); Coenzyme A; Cytidine monophosphate; Cytidine triphosphate; Dihydroxyacetone phosphate; Eicosapentaenoyl-CoA; Glycerol 3-phosphate; Hydrogen Ion; LysoPA(18:4(6Z,9Z,12Z,15Z)/0:0); NAD; NADH; PA(18:4(6Z,9Z,12Z,15Z)/20:5(5Z,8Z,11Z,14Z,17Z)); PG(16:0/16:0); Phosphate; Pyrophosphate; Stearidonoyl-CoA; Water